1262837.0 (lanl/friendlyNets): Fatty acid biosynthesis
Organism: Clostridium sp. CAG:762
8 reactions and 2 genes.
The model file names no subsystems; reactions are grouped by the subsystem or pathway that their identifiers have in BiGG, VMH, KEGG or MetaCyc, so a group may be only a fragment of its pathway.

- R-3-hydroxypalmitoyl-acyl-carrierprotein- + NADP <-> 3-oxohexadecanoyl-acp + NADPH in the cytosol. (3R)-3-Hydroxypalmitoyl-[acyl-carrier-protein]:NADP+ oxidoreductase (EC 1.1.1.100, 2.3.1.85, 2.3.1.86), encoded by CCZ56714.1.
- D-3-Hydroxydodecanoyl-[acp] + NADP <-> 3-oxododecanoyl-acp + NADPH in the cytosol. (3R)-3-Hydroxydodecanoyl-[acyl-carrier-protein]:NADP+ oxidoreductase (EC 1.1.1.100, 2.3.1.85, 2.3.1.86), encoded by CCZ56714.1.
- (R)-3-Hydroxydecanoyl-[acyl-carrier protein] + NADP <-> 3-oxodecanoyl-acp + NADPH + H+ in the cytosol. (3R)-3-Hydroxydecanoyl-[acyl-carrier-protein]:NADP+ oxidoreductase (EC 1.1.1.100, 2.3.1.85, 2.3.1.86), encoded by CCZ56714.1.
- D-3-Hydroxyhexanoyl-[acp] + NADP <-> 3-Oxohexanoyl-[acp] + NADPH in the cytosol. (3R)-3-Hydroxyhexanoyl-[acyl-carrier-protein]:NADP+ oxidoreductase (EC 1.1.1.100, 2.3.1.85, 2.3.1.86), encoded by CCZ56714.1.
- (R)-3-Hydroxybutanoyl-[acyl-carrier protein] + NADP <-> Acetoacetyl-ACP + NADPH in the cytosol. (3R)-3-Hydroxybutanoyl-[acyl-carrier protein]:NADP+ oxidoreductase (EC 1.1.1.100, 2.3.1.85, 2.3.1.86), encoded by CCZ56714.1.
- Palmitate + ATP + CoA -> Palmitoyl-CoA + PPi + AMP + H+ in the cytosol. Palmitate:CoA ligase (AMP-forming) (EC 6.2.1.3), encoded by CCZ56738.1.
- HMA + NADP <-> 3-oxotetradecanoyl-acp + NADPH in the cytosol. (3R)-3-Hydroxytetradecanoyl-[acyl-carrier-protein]:NADP+ oxidoreductase (EC 1.1.1.100, 2.3.1.85, 2.3.1.86), encoded by CCZ56714.1.
- (R)-3-Hydroxyoctanoyl-[acyl-carrier protein] + NADP <-> 3-oxooctanoyl-acp + NADPH + H+ in the cytosol. (3R)-3-Hydroxyoctanoyl-[acyl-carrier-protein]:NADP+ oxidoreductase (EC 1.1.1.100, 2.3.1.85, 2.3.1.86), encoded by CCZ56714.1.